. (ModelSEED/MicrobiomeNotebooks): Citrate cycle (TCA cycle)
Organism: Acidaminococcus intestini
7 reactions and 17 genes.
The model file names no subsystems; reactions are grouped by the subsystem or pathway that their identifiers have in BiGG, VMH, KEGG or MetaCyc, so a group may be only a fragment of its pathway.

reaction | equation | compartment | EC | gene rule | PMID
rxn00250_c0: Pyruvate:carbon-dioxide ligase (ADP-forming) | ATP + Pyruvate + H2CO3 <=> ADP + Phosphate + Oxaloacetate + H+ | cytosol | 6.4.1.1 | (FCJLID_06110 and FCJLID_07015) or FCJLID_01405 | -
rxn00799_c0: (S)-malate hydro-lyase (fumarate-forming) | L-Malate <=> H2O + Fumarate | cytosol | 4.2.1.2 | FCJLID_10730 or FCJLID_06950 or FCJLID_06955 | -
rxn01387_c0: Isocitrate:NADP+ oxidoreductase (decarboxylating) | NADP + Isocitrate <=> NADPH + H+ + Oxalosuccinate | cytosol | 1.1.1.42 | FCJLID_09145 | -
rxn00199_c0: oxalosuccinate carboxy-lyase (2-oxoglutarate-forming) | H+ + Oxalosuccinate => CO2 + 2-Oxoglutarate | cytosol | 1.1.1.42, 4.1.1.- | FCJLID_09145 | -
rxn14048_c0: 2-oxoglutarate:ferredoxin oxidoreductase (decarboxylating) | CoA + 2-Oxoglutarate + 2 Oxidizedferredoxin => CO2 + H+ + Succinyl-CoA + 2 Reducedferredoxin | cytosol | 1.2.7.3 | (FCJLID_03095 or FCJLID_04290) and (FCJLID_03090 or FCJLID_04285) and FCJLID_04280 and (FCJLID_03100 or FCJLID_04295) | -
rxn01388_c0: isocitrate hydro-lyase (cis-aconitate-forming) | Isocitrate <=> H2O + cis-Aconitate | cytosol | 4.2.1.3 | FCJLID_02975 or FCJLID_00395 or FCJLID_05550 | -
rxn00974_c0: citrate hydro-lyase (cis-aconitate-forming) | Citrate <=> H2O + cis-Aconitate | cytosol | 4.2.1.3, 4.2.1.4 | FCJLID_02975 or FCJLID_00395 or FCJLID_05550 | -